One subsystem of AGORA2 Escherichia coli EPEC C342 62, a genome-scale metabolic model of Escherichia coli EPEC C342 62, version 2.01: 20 reactions and 26 genes.

- L-aspartate + H2O + O2 -> Hydrogen peroxide + Ammonium + Oxaloacetate in the cytosol. L-aspartate oxidase (EC 1.4.3.16), encoded by BE74_RS09405 or WP_001094499.1.
- L-aspartate + Fumarate -> H+ + Iminoaspartate + Succinate in the cytosol. L-aspartate oxidase (EC 1.4.3.16), no gene assigned.
- Dihydroxyacetone phosphate + Iminoaspartate -> 2 H2O + phosphate + quinolinate(2-) in the cytosol. quinolinate synthase (EC 4.1.99.-), encoded by 766166.3.1000.peg.
- 2 H+ + 5-Phospho-alpha-D-ribose 1-diphosphate + quinolinate(2-) -> CO2 + Nicotinate D-ribonucleotide + Diphosphate in the cytosol. Nicotinate-Nucleotide Diphosphorylase (Carboxylating) (EC 2.4.2.19), encoded by 766166.3.304.peg.
- ATP + H+ + Nicotinate D-ribonucleotide -> Deamino-NAD+ + Diphosphate in the cytosol. Nicotinate-Nucleotide Adenylyltransferase (EC 2.7.7.1, 2.7.7.18), encoded by 766166.3.882.peg.
- ATP + Deamino-NAD+ + Ammonium -> AMP + H+ + NAD+ + Diphosphate in the cytosol. NAD synthase (nh3) (EC 6.3.1.5, 6.3.5.1), encoded by 766166.3.2250.peg.
- ATP + Deamino-NAD+ + L-glutamine + H2O -> AMP + L-glutamate + H+ + NAD+ + Diphosphate in the cytosol. NAD Synthase (Glutamine-Hydrolysing) (EC 6.3.5.1), encoded by WP_000970122.1.
- Deamino-NAD+ + H2O <-> AMP + 2 H+ + Nicotinate D-ribonucleotide in the cytosol. Deamino-NAD+ Nucleotidohydrolase (EC 3.6.1.9), encoded by WP_000635304.1.
- 5,6-Dimethylbenzimidazole + Nicotinate D-ribonucleotide -> N1-(5-Phospho-alpha-D-ribosyl)-5,6-dimethylbenzimidazole + H+ + Nicotinate in the cytosol. Nicotinate-nucleotide dimethylbenzimidazole phosphoribosyltransferase (EC 2.4.2.21), encoded by BE74_RS12220 or WP_001193798.1.
- H+ + Nicotinate + 5-Phospho-alpha-D-ribose 1-diphosphate -> Nicotinate D-ribonucleotide + Diphosphate in the cytosol. NAPRTase (EC 2.4.2.11), encoded by WP_001299049.1 or BE74_RS17840.
- H+ + Nicotinate + alpha-D-Ribose 1-phosphate <-> Nicotinate D-ribonucleoside + phosphate in the cytosol. nucleotide phosphatase (EC 2.4.2.1), encoded by BE74_RS22755 or (WP_000084573.1 or WP_000224877.1).
- L-aspartate + O2 -> Hydrogen peroxide + H+ + Iminoaspartate in the cytosol. L-aspartate oxidase (EC 1.4.3.16), encoded by 766166.3.3190.peg.
- H2O + NAD+ -> AMP + 2 H+ + NMN in the cytosol. NAD diphosphatase (EC 3.6.1.22, 3.6.1.9), encoded by WP_000635304.1.
- ATP + H+ + NMN -> NAD+ + Diphosphate in the cytosol. nicotinamide-nucleotide adenylyltransferase (EC 2.7.7.1, 2.7.7.18), encoded by BE74_RS22725 or BE74_RS19565.
- ADP + H+ + NMN -> ATP + N-Ribosylnicotinamide in the cytosol. NMN phosphatase (EC 3.1.3.2), encoded by BE74_RS22725 or BE74_RS22545.
- phosphate + N-Ribosylnicotinamide <-> H+ + Nicotinamide + alpha-D-Ribose 1-phosphate in the cytosol. Purine-Nucleoside Phosphorylase (EC 2.4.2.-, 2.4.2.1), encoded by BE74_RS22755 or (WP_000084573.1 or WP_000224877.1).
- H2O + Nicotinamide -> Nicotinate + Ammonium in the cytosol. nicotinamidase (EC 3.5.1.19), encoded by BE74_RS13410.
- ATP + NAD+ -> ADP + H+ + NADP+ in the cytosol. NAD Kinase (EC 2.7.1.23), encoded by BE74_RS09225.
- dTTP + NAD+ -> dTDP + H+ + NADP+ in the cytosol. NAD kinase (dTTP) (EC 2.7.1.23), encoded by BE74_RS09225.
- NAD+ + NADPH <-> NADH + NADP+ in the cytosol. NAD(P) transhydrogenase (B-specific) (EC 1.6.1.1), encoded by (WP_001120810.1 or BE74_RS01810) or BE74_RS14210 or (BE74_RS14215 or WP_000014036.1).

Genes: BE74_RS09405, WP_001094499.1, 766166.3.3190.peg, WP_000635304.1, BE74_RS09225, 766166.3.2250.peg, WP_000970122.1, WP_001299049.1, BE74_RS17840, BE74_RS22725, BE74_RS19565, BE74_RS22545, BE74_RS13410, 766166.3.882.peg, BE74_RS12220, WP_001193798.1, 766166.3.304.peg, BE74_RS22755, WP_000084573.1, WP_000224877.1, 766166.3.1000.peg, WP_001120810.1, BE74_RS01810, BE74_RS14210, BE74_RS14215, WP_000014036.1

Subsystem: NAD metabolism